model_1 (rafaefarrukh/BSc_Thesis): Tyrosine, Tryptophan, and Phenylalanine Metabolism
Organism: an organism or community that the file does not name
20 reactions and 24 genes.
The model file names no subsystems; reactions are grouped by the subsystem or pathway that their identifiers have in BiGG, VMH, KEGG or MetaCyc, so a group may be only a fragment of its pathway.

1. Aldehyde dehydrogenase  indole 3 acetaldehyde  NADP, EC 1.2.1.5
   H2O + Indole 3 acetaldehyde + NADP+ → 2 H+ + Indole 3 acetate + NADPH  (cytosol)
   Genes: BHNFPM_03431
   MetaNetX MNXR95746

2. 3-deoxy-D-arabino-heptulosonate 7-phosphate synthetase, EC 2.5.1.54
   D-Erythrose 4-phosphate + H2O + Phosphoenolpyruvate → 2-Dehydro-3-deoxy-D-arabino-heptonate 7-phosphate + Phosphate  (cytosol)
   Genes: BHNFPM_03269
   Rhea 14717, 14718; KEGG R01826; MetaNetX MNXR97218

3. 3-dehydroquinate synthase, EC 4.2.3.4
   2-Dehydro-3-deoxy-D-arabino-heptonate 7-phosphate → 3-Dehydroquinate + Phosphate  (cytosol)
   Genes: BHNFPM_02709
   Rhea 21968, 21969; KEGG R03083; MetaNetX MNXR97447

4. 3-dehydroquinate dehydratase, irreversible, EC 4.2.1.10
   3-Dehydroquinate → 3-Dehydroshikimate + H2O  (cytosol)
   Genes: BHNFPM_01711 or BHNFPM_02865
   Rhea 21096, 21097; KEGG R03084; MetaNetX MNXR97449

5. Shikimate dehydrogenase, EC 1.1.1.25, 1.1.1.282
   3-Dehydroshikimate + H+ + NADPH ⇌ NADP+ + Shikimate  (cytosol)
   Genes: BHNFPM_03011
   Rhea 17737, 17738; KEGG R02413; MetaNetX MNXR104378

6. Shikimate kinase, EC 2.7.1.71
   ATP + Shikimate → ADP + H+ + Shikimate 5-phosphate  (cytosol)
   Genes: BHNFPM_02881
   Rhea 13121, 13122; KEGG R02412; MetaNetX MNXR104379

7. 3-phosphoshikimate 1-carboxyvinyltransferase, EC 2.5.1.19
   Phosphoenolpyruvate + Shikimate 5-phosphate ⇌ 5-O-(1-Carboxyvinyl)-3-phosphoshikimate + Phosphate  (cytosol)
   Genes: BHNFPM_02705
   Rhea 21256, 21257; KEGG R03460; MetaNetX MNXR103226

8. Chorismate synthase, EC 4.2.3.5
   5-O-(1-Carboxyvinyl)-3-phosphoshikimate → Chorismate + Phosphate  (cytosol)
   Genes: BHNFPM_02710
   Rhea 21020, 21021; KEGG R01714; MetaNetX MNXR96709

9. Anthranilate synthase, EC 4.1.3.27
   Chorismate + L-Glutamine → Anthranilate + L-Glutamate + H+ + Pyruvate  (cytosol)
   Genes: BHNFPM_00103 or BHNFPM_02551 or BHNFPM_02552 or (BHNFPM_02551 and BHNFPM_02552)
   Rhea 21732, 21733; KEGG R00986; MetaNetX MNXR95843

10. Anthranilate phosphoribosyltransferase, EC 2.4.2.18
   Anthranilate + 5-Phospho-alpha-D-ribose 1-diphosphate → Diphosphate + N-(5-Phospho-D-ribosyl)anthranilate  (cytosol)
   Genes: BHNFPM_02550
   Rhea 11768, 11769; KEGG R01073; MetaNetX MNXR95842

11. Phosphoribosylanthranilate isomerase (irreversible), EC 5.3.1.24
   N-(5-Phospho-D-ribosyl)anthranilate → 1-(2-Carboxyphenylamino)-1-deoxy-D-ribulose 5-phosphate  (cytosol)
   Genes: BHNFPM_02548
   Rhea 21540, 21541; KEGG R03509; MetaNetX MNXR103156

12. Indole-3-glycerol-phosphate synthase, EC 4.1.1.48
   1-(2-Carboxyphenylamino)-1-deoxy-D-ribulose 5-phosphate + H+ → C'-(3-Indolyl)-glycerol 3-phosphate + CO2 + H2O  (cytosol)
   Genes: BHNFPM_02549
   Rhea 23476, 23477; KEGG R03508; MetaNetX MNXR100814

13. Tryptophan synthase (indoleglycerol phosphate), EC 4.2.1.20
   C'-(3-Indolyl)-glycerol 3-phosphate + L-Serine → Glyceraldehyde 3-phosphate + H2O + L-Tryptophan  (cytosol)
   Genes: BHNFPM_02546 or BHNFPM_02547 or (BHNFPM_02546 and BHNFPM_02547)
   Rhea 10532, 10533; KEGG R02722; MetaNetX MNXR104343

14. Tryptophan synthase (indoleglycerol phosphate), EC 4.1.2.8, 4.2.1.20
   C'-(3-Indolyl)-glycerol 3-phosphate → Glyceraldehyde 3-phosphate + Indole  (cytosol)
   Genes: BHNFPM_02546 or (BHNFPM_02546 and BHNFPM_02547)
   Rhea 14081, 14082; KEGG R02340; MetaNetX MNXR99889

15. Tryptophan synthase (indole), EC 4.2.1.122, 4.2.1.20
   Indole + L-Serine → H2O + L-Tryptophan  (cytosol)
   Genes: BHNFPM_02546 or (BHNFPM_02547 and BHNFPM_02546)
   Rhea 26434, 26435; KEGG R00674; MetaNetX MNXR104946

16. Phenylalanine transaminase, EC 2.6.1.1, 2.6.1.5, 2.6.1.57, 2.6.1.9
   2-Oxoglutarate + L-Phenylalanine ⇌ L-Glutamate + Phenylpyruvate  (cytosol)
   Genes: BHNFPM_00546 or BHNFPM_02707 or BHNFPM_03734
   Rhea 25152, 25153; KEGG R00694; MetaNetX MNXR126234

17. Tyrosine transaminase, EC 2.6.1.1, 2.6.1.5, 2.6.1.57, 2.6.1.9
   2-Oxoglutarate + L-Tyrosine ⇌ 3-(4-Hydroxyphenyl)pyruvate + L-Glutamate  (cytosol)
   Genes: BHNFPM_00546 or BHNFPM_02707 or BHNFPM_03734
   Rhea 15093, 15094; KEGG R00734; MetaNetX MNXR105000

18. Chorismate mutase, EC 5.4.99.5
   Chorismate → Prephenate  (cytosol)
   Genes: BHNFPM_02708 or BHNFPM_03094 or BHNFPM_03269
   Rhea 13897, 13898; KEGG R01715; MetaNetX MNXR96708

19. Prephenate dehydrogenase, EC 1.3.1.12
   NAD+ + Prephenate → 3-(4-Hydroxyphenyl)pyruvate + CO2 + NADH  (cytosol)
   Genes: BHNFPM_02706
   Rhea 13869, 13870; KEGG R01728; MetaNetX MNXR103121

20. Prephenate dehydratase, EC 4.2.1.51, 4.2.1.91
   H+ + Prephenate → CO2 + H2O + Phenylpyruvate  (cytosol)
   Genes: BHNFPM_03093
   Rhea 21648, 21649; KEGG R01373; MetaNetX MNXR126086

Genes: BHNFPM_03431, BHNFPM_02550, BHNFPM_00103, BHNFPM_02551, BHNFPM_02552, BHNFPM_02708, BHNFPM_03094, BHNFPM_03269, BHNFPM_02710, BHNFPM_02709, BHNFPM_01711, BHNFPM_02865, BHNFPM_02549, BHNFPM_00546, BHNFPM_02707, BHNFPM_03734, BHNFPM_02706, BHNFPM_03093, BHNFPM_02548, BHNFPM_02705, BHNFPM_03011, BHNFPM_02881, BHNFPM_02546, BHNFPM_02547